One subsystem of iYL1228 (lolmomarchal/BMI_206_project), a genome-scale metabolic model of Klebsiella pneumoniae subsp. pneumoniae MGH 78578: 15 reactions and 14 genes.

1. phosphoribosylpyrophosphate synthetase
   ATP + Alpha-D-Ribose 5-phosphate ⇌ AMP + H+ + 5-Phospho-alpha-D-ribose 1-diphosphate  (cytoplasm)
   Genes: KPN_02238

2. ATP phosphoribosyltransferase
   ATP + 5-Phospho-alpha-D-ribose 1-diphosphate → Diphosphate + 1-(5-Phosphoribosyl)-ATP  (cytoplasm)
   Genes: KPN_02475

3. phosphoribosyl-ATP pyrophosphatase
   H2O + 1-(5-Phosphoribosyl)-ATP → H+ + Diphosphate + 1-(5-Phosphoribosyl)-AMP  (cytoplasm)
   Genes: KPN_02482

4. phosphoribosyl-AMP cyclohydrolase
   H2O + 1-(5-Phosphoribosyl)-AMP → 1-(5-Phosphoribosyl)-5-[(5-phosphoribosylamino)methylideneamino]imidazole-4-carboxamide  (cytoplasm)
   Genes: KPN_02482

5. 1-(5-phosphoribosyl)-5-[(5-phosphoribosylamino)methylideneamino)imidazole-4-carboxamide isomerase
   1-(5-Phosphoribosyl)-5-[(5-phosphoribosylamino)methylideneamino]imidazole-4-carboxamide ⇌ 5-[(5-phospho-1-deoxyribulos-1-ylamino)methylideneamino]-1-(5-phosphoribosyl)imidazole-4-carboxamide  (cytoplasm)
   Genes: KPN_02480

6. Imidazole-glycerol-3-phosphate synthase
   L-Glutamine + 5-[(5-phospho-1-deoxyribulos-1-ylamino)methylideneamino]-1-(5-phosphoribosyl)imidazole-4-carboxamide → 5-Amino-1-(5-Phospho-D-ribosyl)imidazole-4-carboxamide + D-erythro-1-(Imidazol-4-yl)glycerol 3-phosphate + L-Glutamate + H+  (cytoplasm)
   Genes: KPN_02481 and KPN_02479

7. imidazoleglycerol-phosphate dehydratase
   D-erythro-1-(Imidazol-4-yl)glycerol 3-phosphate → H2O + 3-(Imidazol-4-yl)-2-oxopropyl phosphate  (cytoplasm)
   Genes: KPN_02478

8. histidinol-phosphate transaminase
   L-Glutamate + 3-(Imidazol-4-yl)-2-oxopropyl phosphate → 2-Oxoglutarate + L-Histidinol phosphate  (cytoplasm)
   Genes: KPN_02477

9. histidinol-phosphatase
   H2O + L-Histidinol phosphate → L-Histidinol + Phosphate  (cytoplasm)
   Genes: KPN_02478

10. histidinol dehydrogenase
   H2O + L-Histidinol + 2 NAD+ → 3 H+ + L-Histidine + 2 NADH  (cytoplasm)
   Genes: KPN_02476

11. histidase r
   L-Histidine ⇌ Ammonium + Urocanate  (cytoplasm)
   Genes: KPN_00796

12. urocanase
   H2O + Urocanate → 4-Imidazolone-5-propanoate  (cytoplasm)
   Genes: KPN_00795

13. imidazolonepropionase
   4-Imidazolone-5-propanoate + H2O → N-Formimidoyl-L-glutamate + H+  (cytoplasm)
   Genes: KPN_00792

14. formimidoylglutamase
   N-Formimidoyl-L-glutamate + H+ + H2O → Formamide + L-Glutamate  (cytoplasm)
   Genes: KPN_00793

15. formamidase
   Formamide + H2O → Formate + Ammonium  (cytoplasm)
   Genes: KPN_01770

Genes: KPN_02475, KPN_00793, KPN_01770, KPN_00796, KPN_02476, KPN_02478, KPN_02477, KPN_02481, KPN_02479, KPN_00792, KPN_02482, KPN_02480, KPN_02238, KPN_00795

Subsystem: Histidine Metabolism